# Terpenoid backbone biosynthesis - Rhodococcus sp. BH4
KEGG pathway rhbh00900
Organism: Rhodococcus sp. BH4 (Prokaryotes > Bacteria > Actinomycetota > Rhodococcus)
The steps and any description are KEGG's general ones. This genome's genes are matched to them by orthology.
Only part of this genome's gene assignments is listed here.
Class: Metabolism > Metabolism of terpenoids and polyketides

[Reactions]
  Acetyl-CoA <=> Acetoacetyl-CoA. 2 Acetyl-CoA <=> CoA + Acetoacetyl-CoA (R00238, EC 2.3.1.9). Catalysed by acetyl-CoA C-acetyltransferase: A0W34_01130, A0W34_02060, A0W34_02160, A0W34_04435, A0W34_05335, A0W34_05815, A0W34_18570, A0W34_20425, A0W34_20845, A0W34_21580, A0W34_21585, A0W34_24845, A0W34_24965, A0W34_25380, A0W34_29650, A0W34_29870, A0W34_31470, A0W34_32185.
  4-(Cytidine 5'-diphospho)-2-C-methyl-D-erythritol => 2-Phospho-4-(cytidine 5'-diphospho)-2-C-methyl-D-erythritol. 4-(Cytidine 5'-diphospho)-2-C-methyl-D-erythritol + ATP <=> 2-Phospho-4-(cytidine 5'-diphospho)-2-C-methyl-D-erythritol + ADP (R05634, EC 2.7.1.148). Catalysed by 4-diphosphocytidyl-2-C-methyl-D-erythritol kinase: A0W34_20865.
